Path2Models BMID000000141134: Reactions with no subsystem (part 4 of 5)
Organism: Clostridium cellulovorans (strain ATCC 35296 / DSM 3052 / OCM 3 / 743B)
651 reactions and 491 genes.

408. MNXR64198_i
   thioredoxin <=> thioredoxin disulfide + 2 e(-)  (intracellular)

409. MNXR63596_i, EC 1.8.4.11
   thioredoxin + a protein-L-methionine-(S)-S-oxide <=> thioredoxin disulfide + H2O + L-methionine zwitterion  (intracellular)
   Genes: MetaCyc_GIXD_630_MONOMER

410. MNXR61744_i, EC 3.4.11.18
   H2O + a protein with N-terminal methionine <=> L-methionine zwitterion + a peptide  (intracellular)
   Genes: MetaCyc_GIXD_3798_MONOMER or MetaCyc_GIXD_1319_MONOMER

411. MNXR61739_i, EC 3.4.11.1, 3.4.11.14, 3.4.11.16, 3.4.11.9, 3.4.16.5, 3.4.17.1, 3.4.17.18, 3.4.17.19
   H2O + a peptide <=> an L-amino acid + a peptide  (intracellular)
   Genes: MetaCyc_GIXD_80_MONOMER or MetaCyc_GIXD_3267_MONOMER

412. MNXR61750_i, EC 3.4.13.19
   dipeptide <=> 2 an L-amino acid  (intracellular)
   Genes: MetaCyc_GIXD_1924_MONOMER

413. MNXR36924_i, EC 3.4.13.21
   an L-amino acid + L-aspartate(1-) <=> a dipetide with aspartate at N-terminal + H2O  (intracellular)
   Genes: MetaCyc_GIXD_3072_MONOMER

414. MNXR61806_i, EC 3.4.24.32, 3.5.1.28
   H2O + peptidoglycan <=> N-acetylmuramate + a peptide  (intracellular)
   Genes: MetaCyc_GIXD_1270_MONOMER or MetaCyc_GIXD_2490_MONOMER or MetaCyc_GIXD_3610_MONOMER or MetaCyc_GIXD_4066_MONOMER

415. MNXR61742_i, EC 3.4.11.15, 3.4.11.20, 3.4.11.21, 3.4.11.3, 3.4.11.6, 3.4.18.1, 3.4.21.-, 3.4.21.1, 3.4.21.10, 3.4.21.100, 3.4.21.102, 3.4.21.103, 3.4.21.106, 3.4.21.107, 3.4.21.108, 3.4.21.109, 3.4.21.112, 3.4.21.117, 3.4.21.118, 3.4.21.12, 3.4.21.19, 3.4.21.2, 3.4.21.20, 3.4.21.25, 3.4.21.26, 3.4.21.3, 3.4.21.34, 3.4.21.35, 3.4.21.36, 3.4.21.37, 3.4.21.39, 3.4.21.4, 3.4.21.48, 3.4.21.49, 3.4.21.50, 3.4.21.53, 3.4.21.57, 3.4.21.59, 3.4.21.61, 3.4.21.62, 3.4.21.63, 3.4.21.64, 3.4.21.65, 3.4.21.66, 3.4.21.67, 3.4.21.70, 3.4.21.71, 3.4.21.76, 3.4.21.78, 3.4.21.79, 3.4.21.80, 3.4.21.81, 3.4.21.82, 3.4.21.90, 3.4.21.91, 3.4.21.92, 3.4.21.93, 3.4.21.94, 3.4.21.96, 3.4.21.97, 3.4.21.99, 3.4.22.1, 3.4.22.10, 3.4.22.15, 3.4.22.16, 3.4.22.2, 3.4.22.25, 3.4.22.27, 3.4.22.3, 3.4.22.30, 3.4.22.31, 3.4.22.32, 3.4.22.33, 3.4.22.34, 3.4.22.35, 3.4.22.37, 3.4.22.38, 3.4.22.39, 3.4.22.41, 3.4.22.42, 3.4.22.43, 3.4.22.44, 3.4.22.46, 3.4.22.47, 3.4.22.48, 3.4.22.50, 3.4.22.51, 3.4.22.52, 3.4.22.6, 3.4.22.67, 3.4.22.7, 3.4.22.8, 3.4.23.1, 3.4.23.12, 3.4.23.16, 3.4.23.18, 3.4.23.19, 3.4.23.2, 3.4.23.20, 3.4.23.21, 3.4.23.22, 3.4.23.23, 3.4.23.24, 3.4.23.25, 3.4.23.26, 3.4.23.28, 3.4.23.29, 3.4.23.3, 3.4.23.30, 3.4.23.31, 3.4.23.32, 3.4.23.34, 3.4.23.40, 3.4.23.41, 3.4.23.42, 3.4.23.44, 3.4.23.47, 3.4.23.49, 3.4.23.5, 3.4.24.1, 3.4.24.11, 3.4.24.12, 3.4.24.15, 3.4.24.17, 3.4.24.18, 3.4.24.20, 3.4.24.21, 3.4.24.22, 3.4.24.23, 3.4.24.24, 3.4.24.25, 3.4.24.26, 3.4.24.27, 3.4.24.28, 3.4.24.29, 3.4.24.30, 3.4.24.31, 3.4.24.33, 3.4.24.34, 3.4.24.35, 3.4.24.36, 3.4.24.37, 3.4.24.38, 3.4.24.39, 3.4.24.40, 3.4.24.41, 3.4.24.42, 3.4.24.43, 3.4.24.44, 3.4.24.45, 3.4.24.46, 3.4.24.47, 3.4.24.48, 3.4.24.49, 3.4.24.50, 3.4.24.51, 3.4.24.52, 3.4.24.53, 3.4.24.54, 3.4.24.6, 3.4.24.60, 3.4.24.61, 3.4.24.62, 3.4.24.63, 3.4.24.65, 3.4.24.66, 3.4.24.67, 3.4.24.69, 3.4.24.72, 3.4.24.73, 3.4.24.74, 3.4.24.78, 3.4.24.81, 3.4.24.83, 3.4.24.85, 3.4.25.1, 5.3.4.1
   protein polypeptide chain <=> a peptide  (intracellular)
   Genes: MetaCyc_GIXD_1806_MONOMER or MetaCyc_GIXD_1628_MONOMER or MetaCyc_GIXD_4473_MONOMER or MetaCyc_GIXD_1625_MONOMER or MetaCyc_GIXD_1611_MONOMER or MetaCyc_GIXD_1468_MONOMER or MetaCyc_GIXD_668_MONOMER

416. MNXR61809_i, EC 3.4.24.57
   H2O + a O-sialoglycoprotein <=> a peptide  (intracellular)
   Genes: MetaCyc_GIXD_3075_MONOMER

417. MNXR61801_i, EC 3.4.23.43
   a cleaved type IV prepillin + a peptide <=> a type IV prepillin  (intracellular)
   Genes: MetaCyc_GIXD_3046_MONOMER

418. MNXR61786_i, EC 3.4.21.89
   H2O + a peptide with a leader sequence <=> a leader sequence + a peptide  (intracellular)
   Genes: MetaCyc_GIXD_659_MONOMER or MetaCyc_GIXD_660_MONOMER or MetaCyc_GIXD_1169_MONOMER

419. CTP:N-acylneuraminate cytidylyltransferase (MNXR57146_i), EC 2.7.7.43
   diphosphate(3-) + CMP-N-acyl-beta-neuraminate <=> N-acylneuraminate + CTP(3-)  (intracellular)
   Genes: MetaCyc_GIXD_2260_MONOMER

420. MNXR24363_i
   H2O + dCTP(3-) + an oxidized flavodoxin <=> a reduced flavodoxin + CTP(3-)  (intracellular)

421. MNXR24365_i
   H2O + dATP + an oxidized flavodoxin <=> ATP + a reduced flavodoxin  (intracellular)

422. MNXR24364_i
   H2O + an oxidized flavodoxin + dUTP(3-) <=> UTP (3-) + a reduced flavodoxin  (intracellular)

423. MNXR24366_i
   H2O + dGTP(3-) + an oxidized flavodoxin <=> a reduced flavodoxin + GTP  (intracellular)

424. MNXR20434_i, EC 2.7.7.42
   ATP + a glutamine synthase <=> diphosphate(3-) + adenylyl-glutamine synthase  (intracellular)
   Genes: MetaCyc_GIXD_2246_MONOMER or MetaCyc_GIXD_3338_MONOMER

425. MNXR20784_i, EC 6.3.4.5
   H(+) + canavaninosuccinate + diphosphate(3-) + AMP <=> O-ureidohomoserine + ATP + L-aspartate(1-)  (intracellular)
   Genes: MetaCyc_GIXD_1349_MONOMER

426. MNXR20176_i, EC 6.3.4.15
   a biotinylated [BCCP monomer] + diphosphate(3-) + AMP <=> a [biotin-carboxyl-carrier protein monomer] + ATP + biotin  (intracellular)
   Genes: MetaCyc_GIXD_4252_MONOMER

427. MNXR63945_i, EC 3.1.7.2
   H(+) + diphosphate(3-) + GTP <=> H(+) + guanosine 3'-diphosphate 5'-triphosphate + H2O  (intracellular)
   Genes: MetaCyc_GIXD_2136_MONOMER

428. MNXR22349_i
   NADH(2-) + H2O <=> (6R)-6beta-hydroxy-1,4,5,6-tetrahydronicotinamide adenine dinucleotide  (intracellular)

429. MNXR9877_i, EC 3.6.1.18, 3.6.1.22, 3.6.1.9
   2 H(+) + AMP + NMNH <=> NADH(2-) + H2O  (intracellular)
   Genes: MetaCyc_GIXD_1412_MONOMER

430. MNXR23934_i, EC 1.3.1.9
   H(+) + NADH(2-) + a trans-octadec-2-enoyl-[acp] <=> a stearoyl-[acp] + NAD(+)  (intracellular)

431. MNXR37188_i, EC 1.1.1.57
   H(+) + NADH(2-) + keto-D-fructuronate <=> D-mannonate + NAD(+)  (intracellular)
   Genes: MetaCyc_GIXD_2316_MONOMER

432. R09093 (MNXR18591_i)
   (6R)-5,10-methylenetetrahydrofolate + H2O <=> formaldehyde + (6S)-5,6,7,8-tetrahydrofolate  (intracellular)

433. MNXR62026_i, EC 2.1.2.9
   (6S)-5,6,7,8-tetrahydrofolate + N-formylmethionyl-tRNA(fMet) <=> 10-formyltetrahydrofolate(2-) + L-methionyl-tRNA(fMet)  (intracellular)
   Genes: MetaCyc_GIXD_1934_MONOMER

434. MNXR20546_i, EC 2.1.1.258
   5-methyltetrahydrofolate(2-) + a [Co(I) corrinoid Fe-S protein] <=> (6S)-5,6,7,8-tetrahydrofolate + a [methyl-Co(III) corrinoid Fe-S protein]  (intracellular)

435. MNXR61853_i, EC 2.3.1.169
   CoA + a [methyl-Co(III) corrinoid Fe-S protein] + carbon monoxide <=> acetyl-CoA(4-) + a [Co(I) corrinoid Fe-S protein]  (intracellular)

436. MNXR61852_i, EC 6.4.1.2
   H(+) + ADP + phosphate + malonyl-CoA <=> acetyl-CoA(4-) + ATP + bicarbonate  (intracellular)
   Genes: MetaCyc_GIXD_4242_MONOMER or MetaCyc_GIXD_4244_MONOMER or MetaCyc_GIXD_4240_MONOMER

437. MNXR6776_i, EC 4.1.1.31
   oxaloacetate + phosphate <=> bicarbonate + phosphoenolpyruvate  (intracellular)
   Genes: MetaCyc_GIXD_1187_MONOMER

438. MNXR20175_i, EC 6.3.4.14
   H(+) + a carboxylated-biotinylated [BCCP dimer] + ADP + phosphate <=> ATP + bicarbonate + a biotinylated [BCCP dimer]  (intracellular)
   Genes: MetaCyc_GIXD_4242_MONOMER

439. MNXR22800_i
   2 a biotinylated [BCCP monomer] <=> a biotinylated [BCCP dimer]  (intracellular)

440. MNXR63875_i, EC 6.4.1.2
   a biotinylated [BCCP dimer] + malonyl-CoA <=> a carboxylated-biotinylated [BCCP dimer] + acetyl-CoA(4-)  (intracellular)
   Genes: MetaCyc_GIXD_4240_MONOMER

441. Acetyl-CoA:chloramphenicol O3-acetyltransferase (MNXR7792_i), EC 2.3.1.28
   CoA + chloramphenicol 3-acetate <=> acetyl-CoA(4-) + chloramphenicol  (intracellular)
   Genes: MetaCyc_GIXD_1088_MONOMER

442. MNXR20687_i
   acetoacetate + L-3-aminobutanoyl-CoA(3-) <=> acetyl-CoA(4-) + (5S)-5-amino-3-oxohexanoic acid zwitterion  (intracellular)

443. MNXR61613_i, EC 2.7.3.9
   pyruvate + 3'-phospho-L-histidine <=> a [protein]-L-histidine + phosphoenolpyruvate  (intracellular)
   Genes: MetaCyc_GIXD_3773_MONOMER

444. MNXR62005_i, EC 2.7.1.69
   3'-phospho-L-histidine + alpha-lactose <=> lactose 6-phosphate + a [protein]-L-histidine  (intracellular)
   Genes: MetaCyc_GIXD_1055_MONOMER or MetaCyc_GIXD_2470_MONOMER or MetaCyc_GIXD_2473_MONOMER or MetaCyc_GIXD_2961_MONOMER

445. MNXR61950_i, EC 2.7.1.69
   H2O + a [protein]-L-histidine + D-fructofuranose 1-phosphate(2-) <=> keto-D-fructose + 3'-phospho-L-histidine  (intracellular)
   Genes: MetaCyc_GIXD_1055_MONOMER or MetaCyc_GIXD_2470_MONOMER or MetaCyc_GIXD_2473_MONOMER or MetaCyc_GIXD_2961_MONOMER

446. MNXR61962_i, EC 5.3.1.5
   D-glucopyranose <=> keto-D-fructose  (intracellular)
   Genes: MetaCyc_GIXD_627_MONOMER

447. MNXR61610_i, EC 2.7.1.69
   sucrose + 3'-phospho-L-histidine <=> a [protein]-L-histidine + sugar phosphate  (intracellular)
   Genes: MetaCyc_GIXD_1055_MONOMER or MetaCyc_GIXD_2470_MONOMER or MetaCyc_GIXD_2473_MONOMER or MetaCyc_GIXD_2961_MONOMER

448. MNXR19579_i, EC 2.7.13.3
   H(+) + a protein N-phospho-L-histidine + ADP <=> ATP + a [protein]-L-histidine  (intracellular)
   Genes: MetaCyc_GIXD_452_MONOMER or MetaCyc_GIXD_2216_MONOMER or MetaCyc_GIXD_3574_MONOMER or MetaCyc_GIXD_4308_MONOMER

449. MNXR24226_i
   H(+) + NH4(+) <=> NH4(+)  (intracellular)

450. MNXR62931_i, EC 1.4.3.19
   H(+) + 2-iminoacetate + H2O <=> NH4(+) + glyoxylate  (intracellular)

451. MNXR37222_i, EC 2.5.1.61
   4 H(+) + H2O + 4 porphobilinogen(1-) <=> 4 H(+) + 4 NH4(+) + hydroxymethylbilane  (intracellular)
   Genes: MetaCyc_GIXD_2272_MONOMER

452. MNXR21402_i
   N-acetylmuramoyl-L-alanyl-D-isoglutaminyl-N-(β-D-asparatyl)-L-lysyl-D-alanine-diphosphoundecaprenyl-N-acetylglucosamine + NH4(+) <=> N-acetylmuramoyl-L-alanyl-D-isoglutaminyl-N-(β-D-asparaginyl)-L-lysyl-D-alanine-diphosphoundecaprenyl-N-acetylglucosamine + H2O  (intracellular)

453. MNXR62355_i, EC 2.4.1.129
   H(+) + a peptidoglycan dimer (tetrapeptide) + Undecaprenyl diphosphate <=> 2 N-acetylmuramoyl-L-alanyl-D-isoglutaminyl-N-(β-D-asparaginyl)-L-lysyl-D-alanine-diphosphoundecaprenyl-N-acetylglucosamine  (intracellular)
   Genes: MetaCyc_GIXD_419_MONOMER or MetaCyc_GIXD_1810_MONOMER or MetaCyc_GIXD_2163_MONOMER or MetaCyc_GIXD_4177_MONOMER

454. MNXR21404_i
   H(+) + N-acetylmuramoyl-L-alanyl-D-glutamyl-L-lysyl-D-alanine-diphosphoundecaprenyl-N-acetylglucosamine + NH4(+) <=> H(+) + N-acetylmuramoyl-L-alanyl-D-isoglutaminyl-L-lysyl-D-alanyl-diphosphoundecaprenyl-N-acetylglucosamine + H2O  (intracellular)

455. MNXR21403_i, EC 6.3.1.12
   H(+) + N-acetylmuramoyl-L-alanyl-D-isoglutaminyl-N-(β-D-asparatyl)-L-lysyl-D-alanine-diphosphoundecaprenyl-N-acetylglucosamine + ADP + phosphate <=> N-acetylmuramoyl-L-alanyl-D-isoglutaminyl-L-lysyl-D-alanyl-diphosphoundecaprenyl-N-acetylglucosamine + ATP + D-aspartate(1-)  (intracellular)

456. RCH2NH2:oxygen oxidoreductase(deaminating)(flavin-containing) (MNXR56686_i), EC 1.4.3.10, 1.4.3.12, 1.4.3.21, 1.4.3.22, 1.4.3.4, 1.4.3.5, 1.4.3.8
   H2O + dioxygen + an alkylamine <=> H(+) + NH4(+) + hydrogen peroxide + aldehyde  (intracellular)
   Genes: MetaCyc_GIXD_491_MONOMER or MetaCyc_GIXD_1232_MONOMER

457. MNXR37249_i, EC 3.5.4.8
   H2O + 4-aminoimidazole <=> 2 H(+) + NH4(+) + 4-imidazolone  (intracellular)

458. MNXR37275_i, EC 3.5.2.-
   H(+) + H2O + 4-imidazolone <=> N-formimidoylglycine zwitterion  (intracellular)

459. MNXR62024_i, EC 1.3.8.-
   H(+) + isobutyryl-CoA + FAD <=> H(+) + FADH2 + methylacrylyl-CoA  (intracellular)
   Genes: MetaCyc_GIXD_3057_MONOMER

460. MNXR62029_i, EC 4.2.1.17
   H2O + methylacrylyl-CoA <=> 3-hydroxy-2-methylpropanoyl-CoA(4-)  (intracellular)
   Genes: MetaCyc_GIXD_3058_MONOMER

461. 3-Hydroxy-2-methylpropanoyl-CoA hydrolase (MNXR5724_i), EC 3.1.2.4
   H(+) + CoA + 3-hydroxy-2-isobutyrate <=> 3-hydroxy-2-methylpropanoyl-CoA(4-) + H2O  (intracellular)
   Genes: MetaCyc_GIXD_3058_MONOMER

462. MNXR22261_i, EC 1.4.3.19
   H(+) + 2-iminoacetate + hydrogen peroxide <=> glycine + dioxygen  (intracellular)

463. superoxide:superoxide oxidoreductase (MNXR4893_i), EC 1.15.1.1
   2 H(+) + 2 superoxide <=> hydrogen peroxide + dioxygen  (intracellular)
   Genes: MetaCyc_GIXD_3743_MONOMER

464. MNXR22215_i
   2 Fe(2+) + 2 dioxygen <=> 2 Fe(3+) + 2 superoxide  (intracellular)

465. MNXR62621_i
   H(+) + Fe(2+) + hydrogen peroxide <=> Fe(3+) + H2O + hydroxyl  (intracellular)

466. MNXR62372_i
   H(+) + 8-oxo-dGTP <=> dGTP(3-) + hydroxyl  (intracellular)

467. MNXR62371_i
   H(+) + 8-oxo-GTP <=> GTP + hydroxyl  (intracellular)

468. rubredoxin:superoxide oxidoreductase (MNXR19249_i), EC 1.15.1.2
   2 H(+) + superoxide + a reduced rubredoxin <=> hydrogen peroxide + an oxidized rubredoxin  (intracellular)
   Genes: MetaCyc_GIXD_4260_MONOMER

469. MNXR444_i, EC 4.2.1.3
   H2O + cis-aconitate(3-) <=> D-threo-isocitrate(3-)  (intracellular)

470. MNXR61999_i, EC 1.1.2.3
   (S)-lactate + 2 ferricytochrome c <=> 2 a reduced c-type cytochrome + pyruvate  (intracellular)
   Genes: MetaCyc_GIXD_1592_MONOMER or MetaCyc_GIXD_2767_MONOMER

471. MNXR63898_i, EC 1.12.99.6
   2 H(+) + H2 + a menaquinone <=> 2 H(+) + a menaquinol  (intracellular)
   Genes: MetaCyc_GIXD_1194_MONOMER or MetaCyc_GIXD_1193_MONOMER

472. MNXR52112_i, EC 1.3.5.4
   succinate(2-) + a menaquinone <=> a menaquinol + fumarate(2-)  (intracellular)
   Genes: MetaCyc_GIXD_562_MONOMER

473. MNXR63934_i, EC 1.3.5.3
   protoporphyrinogen(2-) + 3 a menaquinone <=> 3 a menaquinol + Protoporphyrin  (intracellular)

474. MNXR22505_i, EC 4.3.2.1
   L-canavanine + fumarate(2-) <=> canavaninosuccinate  (intracellular)
   Genes: MetaCyc_GIXD_1350_MONOMER

475. GTP 7,8-8,9-dihydrolase (MNXR2834_i), EC 3.5.4.16
   H2O + GTP <=> H(+) + formate + 7,8-dihydroneopterin 3'-triphosphate(4-)  (intracellular)
   Genes: MetaCyc_GIXD_2872_MONOMER

476. MNXR37108_i, EC 6.3.2.17
   a tetrahydrofolate-glutamate + ATP + L-glutamate <=> a tetrahydrofolate-glutamate + ADP + phosphate  (intracellular)
   Genes: MetaCyc_GIXD_2018_MONOMER

477. MNXR37935_i, EC 6.3.2.17
   a 5,10-methylene-tetrahydrofolate + ATP + L-glutamate <=> a 5,10-methylene-tetrahydrofolate + ADP + phosphate  (intracellular)
   Genes: MetaCyc_GIXD_2018_MONOMER

478. MNXR63001_i
   L-glutamate + N-acetylglutaminylglutamine amide <=> L-glutamine zwitterion + N-acetylglutaminylglutamine  (intracellular)
   Genes: MetaCyc_GIXD_3351_MONOMER

479. MNXR57496_i, EC 1.11.1.11
   H(+) + ascorbate + L-dehydroascorbate <=> 2 Ascorbate radical  (intracellular)

480. MNXR56782_i, EC 1.11.1.11
   2 H2O + 2 Ascorbate radical <=> 2 H(+) + 2 ascorbate + hydrogen peroxide  (intracellular)

481. MNXR22154_i, EC 1.11.1.11
   H(+) + 2 ascorbate + hydrogen peroxide <=> ascorbate + 2 H2O + L-dehydroascorbate  (intracellular)

482. MNXR22392_i
   H(+) + H2O + L-dehydroascorbate <=> dehydroascorbate (bicyclic form)  (intracellular)

483. MNXR22391_i
   H(+) + 2,3-diketogulonate <=> dehydroascorbate (bicyclic form)  (intracellular)

484. MNXR22393_i
   3 H(+) + L-threonate + oxalate(2-) <=> hydrogen peroxide + dehydroascorbate (bicyclic form)  (intracellular)

485. MNXR22397_i
   3 H(+) + cyclic-2,3-O-oxalyl-L-threonate <=> dehydroascorbate (bicyclic form)  (intracellular)

486. MNXR19762_i, EC 3.2.1.33
   beta-D-glucose + a debranched limit dextrin <=> a limit dextrin with short branches + H2O  (intracellular)

487. MNXR63669_i, EC 2.4.1.25
   limit dextrin <=> a limit dextrin with short branches  (intracellular)
   Genes: MetaCyc_GIXD_553_MONOMER

488. MNXR63103_i, EC 3.2.1.21
   H2O + linustatin <=> beta-D-glucose + linamarin  (intracellular)
   Genes: MetaCyc_GIXD_40_MONOMER or MetaCyc_GIXD_1379_MONOMER

489. MNXR63102_i, EC 3.2.1.21
   H2O + (R)-4-hydroxymandelonitrile beta-D-glucoside <=> beta-D-glucose + hydrogen cyanide + 4-hydroxybenzaldehyde  (intracellular)
   Genes: MetaCyc_GIXD_40_MONOMER or MetaCyc_GIXD_1379_MONOMER

490. MNXR49061_i, EC 3.2.1.21
   beta-D-glucose + a non glucosylated glucose acceptor <=> beta-D-glucoside + H2O  (intracellular)
   Genes: MetaCyc_GIXD_40_MONOMER or MetaCyc_GIXD_1379_MONOMER

491. MNXR23025_i, EC 3.2.1.21
   H2O + cis-beta-D-glucosyl-2-hydroxycinnamate <=> beta-D-glucose + cis-2-coumarate  (intracellular)
   Genes: MetaCyc_GIXD_40_MONOMER or MetaCyc_GIXD_1379_MONOMER

492. MNXR63104_i, EC 3.2.1.21
   H2O + neolinustatin <=> beta-D-glucose + lotaustralin  (intracellular)
   Genes: MetaCyc_GIXD_40_MONOMER or MetaCyc_GIXD_1379_MONOMER

493. MNXR20123_i, EC 3.2.1.22
   H2O + beta-melibiose <=> beta-D-glucose + alpha-D-galactose  (intracellular)
   Genes: MetaCyc_GIXD_597_MONOMER or MetaCyc_GIXD_2875_MONOMER

494. MNXR19767_i, EC 3.2.1.39
   H2O + a 1,3-β-D-glucan <=> beta-D-glucose + a 1,3-β-D-glucan  (intracellular)
   Genes: MetaCyc_GIXD_2789_MONOMER

495. 3-Ketolactose galactohydrolase (MNXR59713_i), EC 3.2.1.23
   H2O + 3'-ketolactose <=> beta-D-glucose + 3-keto-beta-D-galactose  (intracellular)
   Genes: MetaCyc_GIXD_50_MONOMER or MetaCyc_GIXD_2086_MONOMER or MetaCyc_GIXD_2574_MONOMER

496. MNXR61839_i, EC 3.2.1.86
   H2O + 6-phosphonato-beta-D-glucosyl-(1->4)-D-glucose(2-) <=> beta-D-glucose + beta-D-glucose 6-phosphate(2-)  (intracellular)
   Genes: MetaCyc_GIXD_2963_MONOMER or MetaCyc_GIXD_4169_MONOMER

497. MNXR39730_i, EC 2.4.1.25
   beta-D-glucose + alpha-maltotetraose <=> alpha-maltotriose + beta-maltose  (intracellular)
   Genes: MetaCyc_GIXD_553_MONOMER

498. MNXR39720_i, EC 3.2.1.20
   H2O + alpha-maltotriose <=> beta-maltose + alpha-D-glucose  (intracellular)

499. MNXR61672_i, EC 3.2.1.1
   starch + H2O <=> glucose + beta-maltose  (intracellular)
   Genes: MetaCyc_GIXD_1371_MONOMER or MetaCyc_GIXD_4190_MONOMER or MetaCyc_GIXD_4385_MONOMER

500. MNXR62565_i, EC 3.2.1.-
   starch + H2O <=> D-glucopyranose + linear maltodextrin + beta-maltose  (intracellular)
   Genes: MetaCyc_GIXD_1371_MONOMER or MetaCyc_GIXD_4190_MONOMER or MetaCyc_GIXD_4385_MONOMER

501. MNXR63227_i, EC 3.2.1.68
   H2O + glycogen <=> linear maltodextrin  (intracellular)
   Genes: MetaCyc_GIXD_1138_MONOMER

502. MNXR61837_i, EC 5.4.99.15
   linear maltodextrin <=> a maltooligosyl-trehalose  (intracellular)

503. MNXR61690_i, EC 3.2.1.141
   alpha,alpha-trehalose + linear maltodextrin <=> a maltooligosyl-trehalose  (intracellular)
   Genes: MetaCyc_GIXD_1371_MONOMER or MetaCyc_GIXD_4190_MONOMER or MetaCyc_GIXD_4385_MONOMER

504. 1,4-alpha-D-Glucan:orthophosphate alpha-D-glucosyltransferase (MNXR59286_i), EC 2.4.1.1
   linear maltodextrin + phosphate <=> linear maltodextrin + alpha-D-glucose 1-phosphate(2-)  (intracellular)
   Genes: MetaCyc_GIXD_556_MONOMER or MetaCyc_GIXD_1323_MONOMER

505. MNXR62566_i, EC 2.4.1.25
   linear maltodextrin + alpha-D-glucose <=> linear maltodextrin + beta-maltose  (intracellular)
   Genes: MetaCyc_GIXD_553_MONOMER

506. MNXR37051_i, EC 2.4.1.49
   cellodextrin + phosphate <=> a 1,4-β-D-glucan + alpha-D-glucose 1-phosphate(2-)  (intracellular)
   Genes: MetaCyc_GIXD_4220_MONOMER

507. D-Glucose-1-phosphate phosphohydrolase (MNXR33042_i), EC 3.1.3.10
   H2O + alpha-D-glucose 1-phosphate(2-) <=> D-glucopyranose + phosphate  (intracellular)

508. MNXR62592_i, EC 2.4.1.25
   alpha-maltotriose + glucan <=> D-glucopyranose + glucan  (intracellular)
   Genes: MetaCyc_GIXD_553_MONOMER

509. MNXR37313_i
   beta-D-glucose 1-phosphate(2-) <=> alpha-D-glucose 1-phosphate(2-)  (intracellular)

510. MNXR63885_i, EC 2.4.1.1
   phosphate + alpha-D-glucose <=> alpha-D-glucose 1-phosphate(2-) + alpha-D-glucose  (intracellular)
   Genes: MetaCyc_GIXD_556_MONOMER or MetaCyc_GIXD_1323_MONOMER

511. MNXR14470_i, EC 3.2.1.-, 3.2.1.20, 3.2.1.3
   H2O + nigerose <=> 2 alpha-D-glucose  (intracellular)
   Genes: MetaCyc_GIXD_43_MONOMER or MetaCyc_GIXD_44_MONOMER or MetaCyc_GIXD_265_MONOMER or MetaCyc_GIXD_444_MONOMER or MetaCyc_GIXD_656_MONOMER or MetaCyc_GIXD_955_MONOMER or MetaCyc_GIXD_968_MONOMER or MetaCyc_GIXD_1021_MONOMER or MetaCyc_GIXD_1032_MONOMER or MetaCyc_GIXD_1047_MONOMER or MetaCyc_GIXD_1056_MONOMER or MetaCyc_GIXD_1057_MONOMER or MetaCyc_GIXD_1058_MONOMER or MetaCyc_GIXD_1083_MONOMER or MetaCyc_GIXD_1110_MONOMER or MetaCyc_GIXD_1111_MONOMER or MetaCyc_GIXD_1188_MONOMER or MetaCyc_GIXD_1190_MONOMER or MetaCyc_GIXD_1212_MONOMER or MetaCyc_GIXD_1488_MONOMER or MetaCyc_GIXD_1490_MONOMER or MetaCyc_GIXD_1535_MONOMER or MetaCyc_GIXD_1536_MONOMER or MetaCyc_GIXD_1537_MONOMER or MetaCyc_GIXD_1602_MONOMER or MetaCyc_GIXD_1683_MONOMER or MetaCyc_GIXD_2319_MONOMER or MetaCyc_GIXD_2360_MONOMER or MetaCyc_GIXD_2637_MONOMER or MetaCyc_GIXD_2643_MONOMER or MetaCyc_GIXD_2793_MONOMER or MetaCyc_GIXD_2813_MONOMER or MetaCyc_GIXD_2859_MONOMER or MetaCyc_GIXD_2897_MONOMER or MetaCyc_GIXD_2900_MONOMER or MetaCyc_GIXD_2902_MONOMER or MetaCyc_GIXD_2903_MONOMER or MetaCyc_GIXD_2904_MONOMER or MetaCyc_GIXD_2982_MONOMER or MetaCyc_GIXD_3092_MONOMER or MetaCyc_GIXD_3198_MONOMER or MetaCyc_GIXD_3292_MONOMER or MetaCyc_GIXD_3329_MONOMER or MetaCyc_GIXD_3576_MONOMER or MetaCyc_GIXD_4068_MONOMER or MetaCyc_GIXD_4189_MONOMER

512. MNXR61970_i, EC 2.4.1.18
   alpha-D-glucose <=> glycogen  (intracellular)
   Genes: MetaCyc_GIXD_3441_MONOMER

513. MNXR61973_i, EC 2.4.1.1
   limit dextrin + alpha-D-glucose 1-phosphate(2-) <=> glycogen + phosphate  (intracellular)
   Genes: MetaCyc_GIXD_556_MONOMER or MetaCyc_GIXD_1323_MONOMER

514. MNXR37145_i, EC 2.4.1.1
   alpha-maltotetraose + alpha-D-glucose 1-phosphate(2-) <=> glycogen + phosphate  (intracellular)
   Genes: MetaCyc_GIXD_556_MONOMER or MetaCyc_GIXD_1323_MONOMER

515. MNXR61972_i, EC 2.4.1.21
   ADP + alpha-D-glucose <=> ADP-D-glucose + alpha-D-glucose  (intracellular)
   Genes: MetaCyc_GIXD_2973_MONOMER

516. MNXR61734_i, EC 3.2.1.1, 3.2.1.98
   H2O + alpha-D-glucose <=> alpha-maltohexaose + alpha-D-glucose  (intracellular)
   Genes: MetaCyc_GIXD_1371_MONOMER or MetaCyc_GIXD_4190_MONOMER or MetaCyc_GIXD_4385_MONOMER

517. MNXR61869_i, EC 3.2.1.1
   H2O + alpha-D-glucose <=> alpha-maltopentaose + alpha-D-glucose  (intracellular)
   Genes: MetaCyc_GIXD_1371_MONOMER or MetaCyc_GIXD_4190_MONOMER or MetaCyc_GIXD_4385_MONOMER

518. MNXR22483_i, EC 2.4.1.25
   a long-linear glucan + alpha-D-glucose <=> a short glucan  (intracellular)
   Genes: MetaCyc_GIXD_553_MONOMER

519. MNXR22480_i, EC 3.2.1.1
   H2O + a long-linear glucan <=> a short glucan  (intracellular)
   Genes: MetaCyc_GIXD_1371_MONOMER or MetaCyc_GIXD_4190_MONOMER or MetaCyc_GIXD_4385_MONOMER

520. MNXR19790_i, EC 3.2.1.73
   lichenan + H2O <=> a short glucan  (intracellular)
   Genes: MetaCyc_GIXD_2787_MONOMER

521. MNXR37839_i, EC 2.4.1.1
   alpha-D-glucose 1-phosphate(2-) <=> a debranched limit dextrin + phosphate  (intracellular)
   Genes: MetaCyc_GIXD_556_MONOMER or MetaCyc_GIXD_1323_MONOMER

522. MNXR63884_i, EC 3.2.1.33
   H2O + limit dextrin <=> alpha-maltotetraose + a debranched limit dextrin  (intracellular)
   Genes: MetaCyc_GIXD_1138_MONOMER

523. MNXR39737_i, EC 2.4.1.1
   alpha-maltotriose + alpha-D-glucose 1-phosphate(2-) <=> alpha-maltotetraose + phosphate  (intracellular)
   Genes: MetaCyc_GIXD_556_MONOMER or MetaCyc_GIXD_1323_MONOMER

524. MNXR37560_i, EC 2.4.1.1
   a linear malto-oligosaccharide + phosphate <=> a linear malto-oligosaccharide + alpha-D-glucose 1-phosphate(2-)  (intracellular)
   Genes: MetaCyc_GIXD_556_MONOMER or MetaCyc_GIXD_1323_MONOMER

525. MNXR37629_i, EC 2.4.1.1
   a long-linear glucan + phosphate <=> a long-linear glucan + alpha-D-glucose 1-phosphate(2-)  (intracellular)
   Genes: MetaCyc_GIXD_556_MONOMER or MetaCyc_GIXD_1323_MONOMER

526. MNXR22479_i, EC 3.2.1.41
   a large-branched glucan + H2O <=> a long-linear glucan  (intracellular)
   Genes: MetaCyc_GIXD_1405_MONOMER

527. MNXR59098_i, EC 3.2.1.135, 3.2.1.41, 3.2.1.54
   H2O + pullulans <=> alpha-maltotriose  (intracellular)
   Genes: MetaCyc_GIXD_1405_MONOMER

528. MNXR63976_i, EC 3.2.1.86
   H2O + methyl β-D-glucoside 6-phosphate <=> methanol + beta-D-glucose 6-phosphate(2-)  (intracellular)
   Genes: MetaCyc_GIXD_2963_MONOMER or MetaCyc_GIXD_4169_MONOMER

529. MNXR22497_i, EC 3.1.1.11
   methanol + a homogalacturonan <=> methylesterified 1,4-α-D-galacturonosyl + H2O  (intracellular)
   Genes: MetaCyc_GIXD_248_MONOMER or MetaCyc_GIXD_2709_MONOMER or MetaCyc_GIXD_3201_MONOMER or MetaCyc_GIXD_1482_MONOMER

530. MNXR37225_i, EC 3.1.1.11
   H2O + a pectin <=> methanol + a pectate  (intracellular)
   Genes: MetaCyc_GIXD_248_MONOMER or MetaCyc_GIXD_2709_MONOMER or MetaCyc_GIXD_3201_MONOMER or MetaCyc_GIXD_1482_MONOMER

531. MNXR20019_i, EC 4.2.2.2
   a pectate <=> a pectate + a pectate oligosaccharide with 4-(4-deoxy-α-D-galact-4-enuronosyl)-D-galacturonate end  (intracellular)
   Genes: MetaCyc_GIXD_3200_MONOMER or MetaCyc_GIXD_3940_MONOMER

532. MNXR20373_i, EC 2.7.1.6
   H(+) + alpha-D-galactose 1-phosphate(2-) + ADP <=> ATP + alpha-D-galactose  (intracellular)
   Genes: MetaCyc_GIXD_4196_MONOMER

533. MNXR21524_i, EC 3.2.1.22
   stachyose + H2O <=> alpha-D-galactose + raffinose  (intracellular)
   Genes: MetaCyc_GIXD_597_MONOMER or MetaCyc_GIXD_2875_MONOMER

534. MNXR62547_i, EC 3.2.1.22
   A + alpha-D-galactose <=> H2O + alpha-D-galactoside  (intracellular)
   Genes: MetaCyc_GIXD_597_MONOMER or MetaCyc_GIXD_2875_MONOMER

535. MNXR8754_i, EC 5.1.3.3, 5.1.3.-
   beta-D-galactose <=> alpha-D-galactose  (intracellular)
   Genes: MetaCyc_GIXD_344_MONOMER or MetaCyc_GIXD_1290_MONOMER or MetaCyc_GIXD_2657_MONOMER or MetaCyc_GIXD_4193_MONOMER